EMBL GEMs Agrobacterium rhizogenes OK036: Glycolysis / Gluconeogenesis
Organism: Agrobacterium rhizogenes OK036
20 reactions and 31 genes.
The model file names no subsystems; reactions are grouped by the subsystem or pathway that their identifiers have in BiGG, VMH, KEGG or MetaCyc, so a group may be only a fragment of its pathway.

reaction | equation | compartment | EC | gene rule | PMID
Alcohol dehydrogenase (ethanol, NADP) | Ethanol + NADP+ ⇌ Acetaldehyde + H+ + NADPH | cytosol | 1.1.1.1, 1.1.1.184, 1.1.1.2 | WP_034477127.1 or WP_034479329.1 or WP_034484288.1 | -
Enolase | D-Glycerate 2-phosphate ⇌ H2O + Phosphoenolpyruvate | cytosol | 4.2.1.11 | WP_034480628.1 | -
Pyruvate kinase | ADP + H+ + Phosphoenolpyruvate → ATP + Pyruvate | cytosol | 2.7.1.40 | WP_034476017.1 or WP_034487430.1 | -
Pyruvate-ferredoxin oxidoreductase | CoA + Pyruvate + 2 Oxidized ferredoxin → Acetyl-CoA + CO2 + H+ + 2 Reduced ferredoxin | cytosol | 1.2.7.1, 1.2.7.11 | - | -
Fructose-bisphosphate aldolase | D-Fructose 1,6-bisphosphate ⇌ Dihydroxyacetone phosphate + Glyceraldehyde 3-phosphate | cytosol | 4.1.2.13 | WP_034484319.1 or WP_034484643.1 | -
Triose-phosphate isomerase | Dihydroxyacetone phosphate ⇌ Glyceraldehyde 3-phosphate | cytosol | 5.3.1.1 | WP_034476069.1 or WP_034479766.1 or WP_034480830.1 or WP_034484613.1 | -
Glyceraldehyde-3-phosphate dehydrogenase | Glyceraldehyde 3-phosphate + NAD+ + Phosphate ⇌ 3-Phospho-D-glyceroyl phosphate + H+ + NADH | cytosol | 1.2.1.59 | WP_034476075.1 or WP_034483981.1 | -
Glyceraldehyde-3-phosphate dehydrogenase (NAD(P)+) (phosphorylating) | 3-Phospho-D-glyceroyl phosphate + H+ + NADPH → Glyceraldehyde 3-phosphate + NADP+ + Phosphate | cytosol | 1.2.1.59 | WP_034476075.1 | -
Phosphoglycerate kinase | 3-Phospho-D-glycerate + ATP ⇌ 3-Phospho-D-glyceroyl phosphate + ADP | cytosol | 2.7.2.3 | WP_034476069.1 | -
Fructose-bisphosphatase | D-Fructose 1,6-bisphosphate + H2O → D-Fructose 6-phosphate + Phosphate | cytosol | 3.1.3.11 | WP_034477495.1 | -
Glucose-6-phosphate isomerase | D-Glucose 6-phosphate ⇌ D-Fructose 6-phosphate | cytosol | 5.3.1.9 | WP_034488804.1 | -
Hexokinase (D-glucose:ATP) | ATP + D-Glucose → ADP + D-Glucose 6-phosphate + H+ | cytosol | 2.7.1.2 | WP_034478010.1 or WP_034483667.1 or WP_034484839.1 or WP_034489455.1 or WP_051983224.1 | -
PEPCK re | GTP + Oxaloacetate → CO2 + GDP + Phosphoenolpyruvate | cytosol | 4.1.1.32 | WP_034481380.1 | -
Phosphoglycerate mutase | D-Glycerate 2-phosphate ⇌ 3-Phospho-D-glycerate | cytosol | 5.4.2.12 | WP_034478109.1 or WP_034488108.1 or WP_034489464.1 | -
1,4-alpha-glucan branching enzyme (glycogen -> bglycogen) | Glycogen → Branching glycogen | cytosol | 2.4.1.18 | WP_034483317.1 | -
Glycogen phosphorylase | Branching glycogen + Phosphate → D-Glucose 1-phosphate | cytosol | 2.4.1.1 | WP_034483319.1 | -
Glucose-1-phosphate adenylyltransferase | ATP + D-Glucose 1-phosphate + H+ → ADPglucose + Diphosphate | cytosol | 2.7.7.27 | WP_034475962.1 or WP_034483315.1 | -
Glycogen synthase (ADPGlc) | ADPglucose → ADP + Glycogen + H+ | cytosol | 2.4.1.21 | WP_034483314.1 | -
Glycogen phosphorylase | Glycogen + Phosphate → D-Glucose 1-phosphate | cytosol | - | WP_034483319.1 | -
Glycogen debranching enzyme (bglycogen -> glycogen) | Branching glycogen → Glycogen | cytosol | 2.4.1.18 | WP_051983041.1 | -